Lactobacillus plantarum strain RI-012 (Tjmoutinho/Lactobacillus): Thiamine metabolism
Organism: Lactiplantibacillus plantarum
8 reactions and 7 genes.
The model file names no subsystems; reactions are grouped by the subsystem or pathway that their identifiers have in BiGG, VMH, KEGG or MetaCyc, so a group may be only a fragment of its pathway.

1. ATP:thiamine diphosphotransferase, EC 2.7.6.2
   ATP + Thiamin ⇌ AMP + TPP + H+  (cytosol)
   Genes: 1590_._359_._peg_._3177

2. ATP:thiamin-phosphate phosphotransferase, EC 2.7.4.16
   ATP + H+ + Thiamine phosphate ⇌ ADP + TPP  (cytosol)
   Genes: 1590_._359_._peg_._1824

3. Thiamin hydrolase, EC 3.5.99.2
   H2O + Thiamin → H+ + Toxopyrimidine + 4-Methyl-5--2-hydroxyethyl-thiazole  (cytosol)
   Genes: 1590_._359_._peg_._396

4. ATP:4-amino-5-hydroxymethyl-2-methylpyrimidine 5-phosphotransferase, EC 2.7.1.49
   ATP + Toxopyrimidine ⇌ ADP + H+ + 4-Amino-5-phosphomethyl-2-methylpyrimidine  (cytosol)
   Genes: 1590_._359_._peg_._336

5. ATP:4-amino-2-methyl-5-phosphomethylpyrimidine phosphotransferase, EC 2.7.4.7
   ATP + H+ + 4-Amino-5-phosphomethyl-2-methylpyrimidine ⇌ ADP + 4-Amino-2-methyl-5-diphosphomethylpyrimidine  (cytosol)
   Genes: 1590_._359_._peg_._336

6. 2-methyl-4-amino-5-hydroxymethylpyrimidine-diphosphate:4-methyl-5-(2-phosphoethyl)-thiazole 2-methyl-4-aminopyridine-5-methenyltransferase, EC 2.5.1.3
   4-Methyl-5--2-phosphoethyl-thiazole + 4-Amino-2-methyl-5-diphosphomethylpyrimidine ⇌ PPi + Thiamine phosphate  (cytosol)
   Genes: 1590_._359_._peg_._337

7. ATP:4-methyl-5-(2-hydroxyethyl)-thiazole 2-phosphotransferase, EC 2.7.1.50
   ATP + 4-Methyl-5--2-hydroxyethyl-thiazole ⇌ ADP + H+ + 4-Methyl-5--2-phosphoethyl-thiazole  (cytosol)
   Genes: 1590_._359_._peg_._335

8. 1-Deoxy-D-xylulose-5-phosphate pyruvate-lyase (carboxylating), EC 2.2.1.7
   Pyruvate + H+ + Glyceraldehyde3-phosphate → CO2 + 1-deoxy-D-xylulose5-phosphate  (cytosol)
   Genes: 1590_._359_._peg_._3238